One subsystem of GCA_001314995.1 (dienerlab/2026_strain_course), a genome-scale metabolic model of an organism or community that the file does not name: 7 reactions and 1 gene.

1. fumarate reductase, EC 1.3.5.1
   Fumarate + Menaquinol 8 -> Succinate + Menaquinone 8  (cytosol)
   Genes: CP012938_1_3209

2. fumarate reductase complex (i.e. FRD, involved in anaerobic respiration, repressed in aerobic respiration), EC 1.3.5.1
   Succinate + Ubiquinone-8 -> Fumarate + Ubiquinol-8  (cytosol)
   Genes: CP012938_1_3209

3. fumarate reductase, EC 1.3.5.1
   Fumarate + 2-Demethylmenaquinol 8 -> Succinate + 2-Demethylmenaquinone 8  (cytosol)
   Genes: CP012938_1_3209

4. Succinic dehydrogenase, EC 1.3.5.1
   Succinate + Ubiquinone-6 -> Fumarate + Ubiquinol-6  (cytosol)
   Genes: CP012938_1_3209

5. fumarate reductase, EC 1.3.5.1
   Fumarate + Menaquinol6 -> Succinate + Menaquinone6  (cytosol)
   Genes: CP012938_1_3209

6. succinate dehydrogenase (menaquinol 7:0 proton), EC 1.3.5.1
   Fumarate [cytosol] + mql7 [extracellular space] <-> Succinate [cytosol] + Menaquinone 7 [extracellular space]
   Genes: CP012938_1_3209

7. succinate dehydrogenase (methylmenaquinol 7: 0proton), EC 1.3.5.1
   Fumarate [cytosol] + methymenaquinol 7 [extracellular space] -> Succinate [cytosol] + methylmenaquinone 7 [extracellular space]
   Genes: CP012938_1_3209

Subsystem: NADH to fumarate electron transfer